Biosynthesis of cofactors - Algoriphagus halophilus
KEGG pathway ahap01240
Organism: Algoriphagus halophilus (Prokaryotes > Bacteria > Bacteroidota > Algoriphagus)
Projected from a reference pathway through KEGG orthologs, so not all of it need apply to this organism.
Only part of this genome's gene assignments is listed here.
Class: Pathway map

Pyrimidine ribonucleotide biosynthesis, UMP => UDP/UTP,CDP/CTP (module M00052, partly present):
Step 1: UMP <=> UDP. ATP + UMP <=> ADP + UDP (R00158, EC 2.7.4.22). Catalysed by uridylate kinase: pyrH (V8V91_19640).
Step 2: UDP <=> UTP. ATP + UDP <=> ADP + UTP (R00156, EC 2.7.4.6). Catalysed by nucleoside-diphosphate kinase: V8V91_15680.
Step 3: UTP => CTP. Reaction R00571 or R00573.
Step 4: CTP <=> CDP. ATP + CDP <=> ADP + CTP (R00570, EC 2.7.4.6). Catalysed by nucleoside-diphosphate kinase: V8V91_15680.

Adenine ribonucleotide biosynthesis, IMP => ADP,ATP (module M00049, partly present):
Step 1: IMP => N6-(1,2-Dicarboxyethyl)-AMP. Reaction R01135.
Step 2: N6-(1,2-Dicarboxyethyl)-AMP => AMP. N6-(1,2-Dicarboxyethyl)-AMP <=> Fumarate + AMP (R01083, EC 4.3.2.2). Catalysed by adenylosuccinate lyase: purB (V8V91_22165).
Step 3: AMP => ADP. Reaction R00127 or R00333.
Step 4: ADP => ATP. ATP + NDP <=> ADP + Nucleoside triphosphate (R00331, EC 2.7.4.6). Catalysed by nucleoside-diphosphate kinase: V8V91_15680.

Lipoic acid biosynthesis, plants and bacteria, octanoyl-ACP => dihydrolipoyl-E2/H (module M00881, partly present):
Step 1: Octanoyl-[acp] => [Lipoyl-carrier protein E2]-N6-octanoyl-L-lysine. Reaction R12427.
Step 2: [Lipoyl-carrier protein E2]-N6-octanoyl-L-lysine => Enzyme N6-(dihydrolipoyl)lysine. [Lipoyl-carrier protein E2]-N6-octanoyl-L-lysine + [Fe-S] cluster scaffold protein carrying a [4Fe-4S]2+ cluster + 2 S-Adenosyl-L-methionine + 2 Reduced [2Fe-2S] ferredoxin + 8 H+ <=> Enzyme N6-(dihydrolipoyl)lysine + [Fe-S] cluster scaffold protein + 2 Hydrogen sulfide + 4 Fe2+ + 2 L-Methionine + 2 5'-Deoxyadenosine + 2 Oxidized [2Fe-2S] ferredoxin (R12423, EC 2.8.1.8). Catalysed by lipoyl synthase: lipA (V8V91_11785).
Step 3: From the substrate of step 1: Octanoyl-[acp] => [Glycine cleavage system H]-N6-octanoyl-L-lysine. Reaction R12428.
Step 4: [Glycine cleavage system H]-N6-octanoyl-L-lysine => Dihydrolipoylprotein. [Glycine cleavage system H]-N6-octanoyl-L-lysine + [Fe-S] cluster scaffold protein carrying a [4Fe-4S]2+ cluster + 2 S-Adenosyl-L-methionine + 2 Reduced [2Fe-2S] ferredoxin + 8 H+ <=> Dihydrolipoylprotein + [Fe-S] cluster scaffold protein + 2 Hydrogen sulfide + 4 Fe2+ + 2 L-Methionine + 2 5'-Deoxyadenosine + 2 Oxidized [2Fe-2S] ferredoxin (R12424, EC 2.8.1.8). Catalysed by lipoyl synthase: lipA.

Further reactions:
* Uroporphyrinogen III => Precorrin 2. 2 S-Adenosyl-L-methionine + Uroporphyrinogen III <=> 2 S-Adenosyl-L-homocysteine + Precorrin 2 (R03194, EC 2.1.1.107). Catalysed by uroporphyrin-III C-methyltransferase: cobA (V8V91_15790).
* 2-Succinylbenzoate => 2-Succinylbenzoyl-CoA. ATP + 2-Succinylbenzoate + CoA <=> AMP + Diphosphate + 2-Succinylbenzoyl-CoA (R04030, EC 6.2.1.26). Catalysed by o-succinylbenzoate---CoA ligase: V8V91_06930.
* 2-Succinylbenzoyl-CoA => 1,4-Dihydroxy-2-naphthoyl-CoA. 2-Succinylbenzoyl-CoA <=> 1,4-Dihydroxy-2-naphthoyl-CoA + H2O (R07263, EC 4.1.3.36). Catalysed by naphthoate synthase: V8V91_06920.
* L-Glutamate => L-Glutamyl-tRNA(Glu). tRNA(Glu) + L-Glutamate + ATP <=> L-Glutamyl-tRNA(Glu) + Diphosphate + AMP (R05578, EC 6.1.1.17). Catalysed by glutamyl-tRNA synthetase: gltX (V8V91_12650).
* (S)-4-Amino-5-oxopentanoate => 5-Aminolevulinate. 5-Aminolevulinate <=> (S)-4-Amino-5-oxopentanoate (R02272, EC 5.4.3.8). Catalysed by glutamate-1-semialdehyde 2,1-aminomutase: V8V91_04900.
* Uroporphyrinogen III => Coproporphyrinogen III. Uroporphyrinogen III <=> Coproporphyrinogen III + 4 CO2 (R03197, EC 4.1.1.37). Catalysed by uroporphyrinogen decarboxylase: hemE (V8V91_11285).
* Protoporphyrin => Heme. Protoporphyrin + Fe2+ <=> Heme + 2 H+ (R00310, EC 4.98.1.1). Catalysed by protoporphyrin/coproporphyrin ferrochelatase: hemH (V8V91_18755).
* Malonyl-[acp] methyl ester => 3-Ketoglutaryl-[acp] methyl ester. Malonyl-[acp] methyl ester + Malonyl-[acyl-carrier protein] <=> 3-Ketoglutaryl-[acp] methyl ester + CO2 + Acyl-carrier protein (R10115, EC 2.3.1.179). Catalysed by 3-oxoacyl-[acyl-carrier-protein] synthase II: fabF (V8V91_25285).
* 3-Ketoglutaryl-[acp] methyl ester => 3-Hydroxyglutaryl-[acp] methyl ester. 3-Ketoglutaryl-[acp] methyl ester + NADPH + H+ <=> 3-Hydroxyglutaryl-[acp] methyl ester + NADP+ (R10116, EC 1.1.1.100). Catalysed by 3-oxoacyl-[acyl-carrier protein] reductase: fabG (V8V91_20610).
* Glutaryl-[acp] methyl ester => 3-Ketopimeloyl-[acp] methyl ester. Glutaryl-[acp] methyl ester + Malonyl-[acyl-carrier protein] <=> 3-Ketopimeloyl-[acp] methyl ester + CO2 + Acyl-carrier protein (R10119, EC 2.3.1.179). Catalysed by 3-oxoacyl-[acyl-carrier-protein] synthase II: fabF.
* 3-Ketopimeloyl-[acp] methyl ester => 3-Hydroxypimeloyl-[acp] methyl ester. 3-Ketopimeloyl-[acp] methyl ester + NADPH + H+ <=> 3-Hydroxypimeloyl-[acp] methyl ester + NADP+ (R10120, EC 1.1.1.100). Catalysed by 3-oxoacyl-[acyl-carrier protein] reductase: fabG.
* 2,5-Diamino-6-(5-phospho-D-ribosylamino)pyrimidin-4(3H)-one => 5-Amino-6-(5'-phosphoribosylamino)uracil. 2,5-Diamino-6-(5-phospho-D-ribosylamino)pyrimidin-4(3H)-one + H2O <=> 5-Amino-6-(5'-phosphoribosylamino)uracil + Ammonia (R03459, EC 3.5.4.26). Catalysed by diaminohydroxyphosphoribosylaminopyrimidine deaminase / 5-amino-6-(5-phosphoribosylamino)uracil reductase: ribD (V8V91_16350).
* 5-Amino-6-(5'-phosphoribosylamino)uracil => 5-Amino-6-(5'-phospho-D-ribitylamino)uracil. 5-Amino-6-(5'-phospho-D-ribitylamino)uracil + NADP+ <=> 5-Amino-6-(5'-phosphoribosylamino)uracil + NADPH + H+ (R03458, EC 1.1.1.193). Catalysed by diaminohydroxyphosphoribosylaminopyrimidine deaminase / 5-amino-6-(5-phosphoribosylamino)uracil reductase: ribD.
* 5-Amino-6-(1-D-ribitylamino)uracil + L-3,4-Dihydroxybutan-2-one 4-phosphate => 6,7-Dimethyl-8-(D-ribityl)lumazine. 5-Amino-6-(1-D-ribitylamino)uracil + L-3,4-Dihydroxybutan-2-one 4-phosphate <=> 6,7-Dimethyl-8-(D-ribityl)lumazine + 2 H2O + Orthophosphate (R04457, EC 2.5.1.78). Catalysed by 6,7-dimethyl-8-ribityllumazine synthase: ribH (V8V91_13660).
* Coproporphyrin III => Fe-coproporphyrin III. Fe-coproporphyrin III + 2 H+ <=> Coproporphyrin III + Fe2+ (R11329, EC 4.99.1.9). Catalysed by protoporphyrin/coproporphyrin ferrochelatase: hemH.
* 3-Hydroxy-L-kynurenine => 3-Hydroxyanthranilate. 3-Hydroxy-L-kynurenine + H2O <=> 3-Hydroxyanthranilate + L-Alanine (R02668, EC 3.7.1.3). Catalysed by kynureninase: kynU (V8V91_13470).
* Nicotinate D-ribonucleotide => Deamino-NAD+. ATP + Nicotinate D-ribonucleotide <=> Diphosphate + Deamino-NAD+ (R03005, EC 2.7.7.18). Catalysed by nicotinate-nucleotide adenylyltransferase: nadD (V8V91_19530).
* 7,8-Dihydroneopterin => 6-(Hydroxymethyl)-7,8-dihydropterin. 7,8-Dihydroneopterin <=> Glycolaldehyde + 6-(Hydroxymethyl)-7,8-dihydropterin (R03504, EC 4.1.2.25). Catalysed by 7,8-dihydroneopterin aldolase/epimerase/oxygenase: folB (V8V91_24460).
* 6-(Hydroxymethyl)-7,8-dihydropterin => Dihydropteroate. 6-(Hydroxymethyl)-7,8-dihydropterin + 4-Aminobenzoate <=> Dihydropteroate + H2O (R03066, EC 2.5.1.15). Catalysed by dihydropteroate synthase: folP (V8V91_23945).
* 6-Hydroxymethyl-7,8-dihydropterin diphosphate => Dihydropteroate. 6-Hydroxymethyl-7,8-dihydropterin diphosphate + 4-Aminobenzoate <=> Diphosphate + Dihydropteroate (R03067, EC 2.5.1.15). Catalysed by dihydropteroate synthase: folP.
* Pyridoxine phosphate => Pyridoxal phosphate. Pyridoxine phosphate + Oxygen <=> Hydrogen peroxide + Pyridoxal phosphate (R00278, EC 1.4.3.5). Catalysed by pyridoxamine 5'-phosphate oxidase: pdxH (V8V91_01325).
* 3-Methyl-2-oxobutanoic acid => 2-Dehydropantoate. 5,10-Methylenetetrahydrofolate + 3-Methyl-2-oxobutanoic acid + H2O <=> Tetrahydrofolate + 2-Dehydropantoate (R01226, EC 2.1.2.11). Catalysed by 3-methyl-2-oxobutanoate hydroxymethyltransferase: panB (V8V91_11845).
* Pantetheine 4'-phosphate => Dephospho-CoA. ATP + Pantetheine 4'-phosphate <=> Diphosphate + Dephospho-CoA (R03035, EC 2.7.7.3). Catalysed by pantetheine-phosphate adenylyltransferase: coaD (V8V91_25730).
* L-Glutamine => Carbamoyl phosphate. 2 ATP + L-Glutamine + HCO3- + H2O <=> 2 ADP + Orthophosphate + L-Glutamate + Carbamoyl phosphate (R00575, EC 6.3.5.5). Catalysed by carbamoyl-phosphate synthase small subunit: carA (V8V91_19895).
* N-Carbamoyl-L-aspartate => (S)-Dihydroorotate. (S)-Dihydroorotate + H2O <=> N-Carbamoyl-L-aspartate (R01993, EC 3.5.2.3). Catalysed by dihydroorotase: V8V91_10105.
* L-Aspartate => beta-Alanine. L-Aspartate <=> beta-Alanine + CO2 (R00489, EC 4.1.1.11). Catalysed by aspartate 1-decarboxylase: panD (V8V91_13860).
* Tetrahydrofolate => 5,10-Methylenetetrahydrofolate. 5,10-Methylenetetrahydrofolate + Glycine + H2O <=> Tetrahydrofolate + L-Serine (R00945, EC 2.1.2.1). Catalysed by glycine hydroxymethyltransferase: glyA (V8V91_16995).
* Heme => Heme O. Heme + H2O + trans,trans-Farnesyl diphosphate <=> Heme O + Diphosphate (R07411, EC 2.5.1.141). Catalysed by heme o synthase: cyoE (V8V91_09010).
* Enzyme N6-(dihydrolipoyl)lysine <=> Enzyme N6-(lipoyl)lysine. Enzyme N6-(dihydrolipoyl)lysine + NAD+ <=> Enzyme N6-(lipoyl)lysine + NADH + H+ (R07618, EC 1.8.1.4). Catalysed by dihydrolipoyl dehydrogenase: lpdA (V8V91_12280), lpdA (V8V91_20615).
* Nicotinamide => Nicotinate. Nicotinamide + H2O <=> Nicotinate + Ammonia (R01268, EC 3.5.1.19). Catalysed by nicotinamidase/pyrazinamidase: pncA (V8V91_03725).

Other genes on the map:
* folK (V8V91_10985): 2-amino-4-hydroxy-6-hydroxymethyldihydropteridine diphosphokinase [K00950; EC 2.7.6.3]
